Organism: Bos taurus
Category: Metabolic

Summary
A triglyceride (TG, triacylglycerol, TAG, or triacylglyceride) is an ester derived from glycerol and three fatty acids. Triglycerides are the main constituents of body fat in humans and other animals, as well as vegetable fat. They are also present in the blood to enable the bidirectional transference of adipose fat and blood glucose from the liver, and are a major component of human skin oils (Wikipedia). De novo biosynthesis of triglycerides is also known as the phosphatidic acid pathway, and it is mainly associated with the liver and adipose tissue. All membrane-localized enzymes are coloured dark green in the image. First, dihydroxyacetone phosphate (or glycerone phosphate) from glycolysis is used by the cytosolic enzyme glycerol-3-phosphate dehydrogenase [NAD(+)] to synthesize sn-glycerol 3-phosphate. Second, the mitochondrial outer membrane enzyme glycerol-3-phosphate acyltransferase esterifies an acyl-group to the sn-1 position of sn-glycerol 3-phosphate to form 1-acyl-sn-glycerol 3-phosphate (lysophosphatidic acid or LPA). The next three steps are localized to the endoplasmic reticulum membrane. The enzyme 1-acyl-sn-glycerol-3-phosphate acyltransferase converts LPA into phosphatidic acid (1,2-diacyl-sn-glycerol 3-phosphate) by esterifying an acyl-group to the sn-2 position of the glycerol backbone. Next, magnesium-dependent phosphatidate phosphatase catalyzes the conversion of phosphatidic acid into diacylglycerol. Last, the enzyme diacylglycerol O-acyltransferase synthesizes triacylglycerol from diacylglycerol and a fatty acyl-CoA.

Steps
1. NADH + Dihydroxyacetone phosphate + Hydrogen Ion => NAD + Glycerol 3-phosphate; catalyst: Glycerol-3-phosphate dehydrogenase [NAD(+)], cytoplasmic (GPD1)
2. Isoheneicosanoyl-CoA + Glycerol 3-phosphate => Coenzyme A + LPA(i-21:0/0:0); catalyst: Dihydroxyacetone phosphate acyltransferase (GNPAT)
3. Transport: LPA(i-21:0/0:0) [Mitochondrial Outer Membrane] => LPA(i-21:0/0:0) [Endoplasmic Reticulum Membrane]
4. Isohexadecanoyl-CoA + LPA(i-21:0/0:0) => Coenzyme A + PA(i-21:0/i-16:0); catalyst: 1-acyl-sn-glycerol-3-phosphate acyltransferase alpha (AGPAT1)
5. PA(i-21:0/i-16:0) + Water => DG(i-21:0/i-16:0/0:0) + Phosphate; catalyst: Lipin 1 (LPIN1)
6. DG(i-21:0/i-16:0/0:0) + Isoheptadecanoyl-CoA => Coenzyme A + TG(i-21:0/i-16:0/i-17:0); catalyst: Diacylglycerol O-acyltransferase 1 (DGAT1)

Linked pathways
Glycolysis via Dihydroxyacetone phosphate

Proteins
Glycerol-3-phosphate dehydrogenase [NAD(+)], cytoplasmic (GPD1, Q5EA88); Dihydroxyacetone phosphate acyltransferase (GNPAT, A4IF87); Lipin 1 (LPIN1, E1BPE8); Diacylglycerol O-acyltransferase 1 (DGAT1, Q8MK44); 1-acyl-sn-glycerol-3-phosphate acyltransferase alpha (AGPAT1, Q95JH2)

Metabolites
Coenzyme A; DG(i-21:0/i-16:0/0:0); Dihydroxyacetone phosphate; Glycerol 3-phosphate; Hydrogen Ion; Isoheneicosanoyl-CoA; Isoheptadecanoyl-CoA; Isohexadecanoyl-CoA; LPA(i-21:0/0:0); NAD; NADH; PA(i-21:0/i-16:0); Phosphate; TG(i-21:0/i-16:0/i-17:0); Water

Pathway: De Novo Triacylglycerol Biosynthesis TG(i-21:0/i-16:0/i-17:0) (SMP0111452, PW112495)